One subsystem of blankName (saracardoso/Metabolic_Models), a genome-scale metabolic model of Homo sapiens: 29 reactions and 23 genes.

1. MAR01945, EC 1.14.99.9
   H+ + NADPH + O2 + pregnenolone -> 17alpha-hydroxypregnenolone + H2O + NADP+  (endoplasmic reticulum)
   Genes: CYP17A1 Closed in the default model.

2. MAR01960, EC 1.14.99.-
   17alpha-hydroxypregnenolone + NADPH + O2 -> acetate + dehydroepiandrosterone + H2O + NADP+  (endoplasmic reticulum)
   Genes: CYP17A1 or BCO2
   Evidence: PMID 7578007, 10049998, 7578007, 10049998 Closed in the default model.

3. MAR01968, EC 1.1.1.145
   dehydroepiandrosterone + NAD+ -> 5-androstene-3,17-dione + H+ + NADH  (endoplasmic reticulum)
   Genes: HSD3B1 or HSD3B2

4. MAR01971, EC 5.3.3.1
   5-androstene-3,17-dione + H+ + NAD+ -> 4-androstene-3,17-dione + NADH  (endoplasmic reticulum)
   Genes: HSD3B1 or HSD3B2
   Evidence: PMID 2243100, 9536209

5. MAR01974, EC 1.1.1.62, 1.1.1.64
   4-androstene-3,17-dione + H+ + NADPH -> NADP+ + testosterone  (endoplasmic reticulum)
   Genes: HSD17B6 or HSD17B2 or HSD17B1 or HSD17B3 or HSD17B7 or HSD17B12 or AKR1C3 or HSD17B11 or HSD17B8
   Evidence: PMID 10049998 Closed in the default model.

6. MAR01977, EC 1.3.1.22
   H+ + NADPH + testosterone -> 5-alpha-dihydrotestosterone + NADP+  (endoplasmic reticulum)
   Genes: SRD5A3 or SRD5A1 or SRD5A2
   Evidence: PMID 2339109, 1944596, 9208814, 17986282, 9536209 Closed in the default model.

7. MAR02015, EC 1.3.1.22
   4-androstene-3,17-dione + H+ + NADPH -> 5alpha-androstane-3,17-dione + NADP+  (endoplasmic reticulum)
   Genes: SRD5A3 or SRD5A1 or SRD5A2 Closed in the default model.

8. MAR02017, EC 1.1.1.209, 1.1.1.213, 1.1.1.50
   5alpha-androstane-3,17-dione + H+ + NADH -> androsterone + NAD+  (endoplasmic reticulum)
   Genes: AKR1C2 or AKR1C1 or AKR1C3 or AKR1C4 Closed in the default model.

9. MAR02019, EC 1.1.1.209, 1.1.1.213, 1.1.1.50
   5alpha-androstane-3,17-dione + H+ + NADPH -> androsterone + NADP+  (endoplasmic reticulum)
   Genes: AKR1C2 or AKR1C1 or AKR1C3 or AKR1C4 Closed in the default model.

10. MAR02020, EC 3.1.6.2
   androsterone sulfate + H2O <-> androsterone + H+ + sulfate  (cytosol)
   Genes: STS
   Evidence: PMID 2969800

11. MAR02025, EC 3.1.6.2
   5-alpha-dihydrotestosterone + H+ + sulfate -> 5alpha-dihydrotestosterone-sulfate + H2O  (cytosol)
   Genes: STS
   Evidence: PMID 11886493 Closed in the default model.

12. MAR01944, EC 1.14.99.9
   H+ + NADPH + O2 + pregnenolone -> 17alpha-hydroxypregnenolone + H2O + NADP+  (cytosol)
   Genes: CYP17A1
   Evidence: PMID 10406467

13. MAR01958, EC 4.1.2.30
   17alpha-hydroxypregnenolone + 2 H+ + 2 NADPH + O2 -> acetaldehyde + dehydroepiandrosterone + 2 H2O + 2 NADP+  (cytosol)
   Genes: CYP17A1
   Evidence: PMID 10406467, 9536209 Closed in the default model.

14. MAR01967, EC 1.1.1.145
   dehydroepiandrosterone + NAD+ -> 5-androstene-3,17-dione + H+ + NADH  (cytosol)
   Genes: HSD3B1 or HSD3B2

15. MAR01970, EC 5.3.3.1
   5-androstene-3,17-dione + H+ + NAD+ -> 4-androstene-3,17-dione + NADH  (cytosol)
   Genes: HSD3B1 or HSD3B2
   Evidence: PMID 2243100, 9536209

16. MAR01973, EC 1.1.1.62, 1.1.1.64
   4-androstene-3,17-dione + H+ + NADPH -> NADP+ + testosterone  (cytosol)
   Genes: HSD17B6 or HSD17B2 or HSD17B1 or HSD17B3 or HSD17B7 or HSD17B12 or AKR1C3 or HSD17B11 or HSD17B8
   Evidence: PMID 2197970, 8547185, 8075637, 9536209, 10049998

17. MAR01976, EC 1.3.1.22
   H+ + NADPH + testosterone -> 5-alpha-dihydrotestosterone + NADP+  (cytosol)
   Genes: SRD5A3 or SRD5A1 or SRD5A2
   Evidence: PMID 2339109, 1944596, 9208814, 17986282, 9536209 Closed in the default model.

18. MAR01978, EC 1.1.1.50
   5-alpha-dihydrotestosterone + H+ + NADPH <-> 5alpha-androstane-3alpha,17beta-diol + NADP+  (cytosol)
   Genes: AKR1C4
   Evidence: PMID 11134149, 10487690

19. MAR02014, EC 1.3.1.3, 1.3.99.6
   4-androstene-3,17-dione + H+ + NADPH <-> 5alpha-androstane-3,17-dione + NADP+  (cytosol)
   Genes: AKR1D1

20. MAR02016, EC 1.1.1.209, 1.1.1.213, 1.1.1.50
   5alpha-androstane-3,17-dione + H+ + NADH -> androsterone + NAD+  (cytosol)
   Genes: AKR1C2 or AKR1C1 or AKR1C3 or AKR1C4 Closed in the default model.

21. MAR02018, EC 1.1.1.209, 1.1.1.213, 1.1.1.50
   5alpha-androstane-3,17-dione + H+ + NADPH -> androsterone + NADP+  (cytosol)
   Genes: AKR1C2 or AKR1C1 or AKR1C3 or AKR1C4 Closed in the default model.

22. MAR01969, EC 2.8.2.4
   dehydroepiandrosterone + PAPS -> dehydroepiandrosterone sulfate + H+ + PAP  (cytosol)
   Genes: SULT1E1
   Evidence: PMID 7589785, 10049998 Closed in the default model.

23. MAR01959, EC 1.14.99.-
   17alpha-hydroxypregnenolone + NADPH + O2 -> acetate + dehydroepiandrosterone + H2O + NADP+  (cytosol)
   Genes: CYP17A1 or BCO2
   Evidence: PMID 7578007, 10049998, 7578007, 10049998 Closed in the default model.

24. MAR01962, EC 2.8.2.2
   17alpha-hydroxypregnenolone + PAPS -> 17alpha-hydroxypregnenolone sulfate + H+ + PAP  (cytosol)
   Genes: SULT2B1
   Evidence: PMID 1606923, 10049998

25. MAR01963, EC 3.1.6.2
   17alpha-hydroxypregnenolone sulfate + H2O -> 17alpha-hydroxypregnenolone + H+ + sulfate  (cytosol)
   Genes: STS
   Evidence: PMID 1606923, 10049998 Closed in the default model.

26. MAR01982, EC 1.1.1.145
   17alpha-hydroxypregnenolone + NAD+ -> H+ + NADH + pregn-5-ene-3,20-dione-17-ol  (cytosol)
   Genes: HSD3B1 or HSD3B2
   Evidence: PMID 2243100, 2770297, 1944309, 12832414 Closed in the default model.

27. MAR01983, EC 5.3.3.1
   pregn-5-ene-3,20-dione-17-ol -> 17alpha-hydroxyprogesterone  (cytosol)
   Genes: HSD3B1 or HSD3B2
   Evidence: PMID 2243100 Closed in the default model.

28. MAR01952, EC 2.8.2.2
   PAPS + pregnenolone -> H+ + PAP + pregnenolone sulfate  (cytosol)
   Genes: SULT2B1

29. MAR01953, EC 3.1.6.2
   H2O + pregnenolone sulfate -> H+ + pregnenolone + sulfate  (cytosol)
   Genes: STS
   Evidence: PMID 10049998, 1606923 Closed in the default model.

Subsystem: Androgen metabolism